iTZ479_v2 (SBGlab/SBG_GEMs): Cellulose Metabolism
Organism: Thermotoga maritima MSB8
5 reactions and 5 genes.

1. 6-phospho-beta-glucosidase
   6-Phospho-beta-D-glucosyl-(1,4)-D-glucose + H2O => D-Glucose 6-phosphate + D-Glucose  (cytoplasm)
   Genes: TM_1281

2. cellobiose phosphorylase, EC 2.4.1.20
   cellobiose + Phosphate <=> D-Glucose 1-phosphate + D-Glucose  (cytoplasm)
   Genes: TM_1848

3. celluase
   cellulose (n=4 repeating units) + H2O => 2 cellobiose  (cytoplasm)
   Genes: TM_1524

4. celluase
   cellulose (n=6 repeating units) + 2 H2O => 3 cellobiose  (cytoplasm)
   Genes: TM_1524

5. endoglucanase (beta-1,4 glc) (extracellular)
   celluose (n=500 repeating units, beta-1,4 glc) + 124 H2O => 125 cellulose (n=4 repeating units)  (extracellular)
   Genes: TM_1525 or TM_0305

Genes: TM_1281, TM_1524, TM_1848, TM_1525, TM_0305